B_clarus (behzadk/ParaGEM), a genome-scale metabolic model of an organism or community that the file does not name: subsystems with one or two reactions
The model file names no subsystems; reactions are grouped by the subsystem or pathway that their identifiers have in BiGG, VMH, KEGG or MetaCyc, so a group may be only a fragment of its pathway.

Aminosugars metabolism
- N-Acetyl-D-glucosamine 6-phosphate <=> N-Acetyl-D-glucosamine 1-phosphate in the cytosol. Phosphoacetylglucosamine mutase (EC 5.4.2.3), no gene assigned.

Propanoate metabolism
- ATP + CoA + Propionate (n-C3:0) => AMP + Propanoyl-CoA + Diphosphate in the cytosol. Acetyl-CoA synthase (propionate) (EC 6.2.1.17), encoded by EGF51739_1.
- ATP + Bicarbonate + Propanoyl-CoA => ADP + H+ + (S)-Methylmalonyl-CoA + Phosphate in the cytosol. Propionyl-CoA carboxylase (EC 6.4.1.3), encoded by EGF53919_1.

Nucleotides
- DAMP + DATP <=> 2 DADP in the cytosol. Adenylate kinase (d form), encoded by EGF50484_1.
- ATP + H+ + Sulfate => Adenosine 5'-phosphosulfate + Diphosphate in the cytosol. Sulfate adenylyltransferase (EC 2.7.7.4), encoded by EGF54474_1 and EGF54475_1.

Coenzymes and prosthetic groups
- 5-amino-1-(5-phospho-D-ribosyl)imidazole + H2O => 4-Amino-5-hydroxymethyl-2-methylpyrimidine + Glycolaldehyde + 0.5 O2 + Phosphate in the cytosol. 4 amino 5 hydroxymethyl 2 methylpyrimidine synthetase, encoded by EGF54050_1.

IMP Biosynthesis
- 5-amino-1-(5-phospho-D-ribosyl)imidazole + CO2 <=> 5-amino-1-(5-phospho-D-ribosyl)imidazole-4-carboxylate + H+ in the cytosol. Phosphoribosylaminoimidazole carboxylase (EC 4.1.1.21), encoded by EGF51077_1.

Glycerolipid metabolism
- D-Glyceraldehyde + H+ + NADPH => Glycerol + NADP+ in the cytosol. Alcohol dehydrogenase  glycerol  NADP (EC 1.1.1.72), encoded by EGF52361_1.
- ATP + Dihydroxyacetone => ADP + Dihydroxyacetone phosphate + H+ in the cytosol. Dihydroxyacetone kinase (EC 2.7.1.29), encoded by EGF54845_1.

Tryptophan metabolism
- H2O + NAD+ + Indole 3 acetaldehyde => 2 H+ + NADH + Indole 3 acetate in the cytosol. Aldehyde dehydrogenase (indole-3-acetaldehyde, NAD) (EC 1.2.1.3), no gene assigned.

Purine metabolism
- Allantoin [extracellular space] + H+ [extracellular space] <=> Allantoin [cytosol] + H+ [cytosol]. Allantoin transport in via proton symport, no gene assigned.

Phenylalanine, tyrosine and tryptophan biosynthesis
- Chorismate + Ammonium => Anthranilate + H+ + H2O + Pyruvate in the cytosol. Anthranilate synthase 2 (EC 4.1.3.27), encoded by EGF49177_1 and EGF49178_1.

Carbohydrates and related molecules
- L-Arabinose + H+ + NADPH <=> NADP+ + L Arabinitol in the cytosol. Arabinose reductase (EC 1.1.1.2, 1.1.1.21), encoded by EGF53195_1.
- Beta D glucose 6 phosphate <=> Beta D Glucose 1 phosphate in the cytosol. B phosphoglucomutase (EC 5.4.2.6), no gene assigned.

Alanine, aspartate and glutamate metabolism
- L-Aspartate + H+ => L-Alanine + CO2 in the cytosol. Aspartate 4-decarboxylase (EC 4.1.1.12), encoded by EGF54639_1.
- Pyruvate + L-Serine <=> L-Alanine + Hydroxypyruvate in the cytosol. Serine-pyruvate aminotransferase (EC 2.6.1.51), no gene assigned.

Cellulose Metabolism
- 2 H2O + Cellulose (n=6 repeating units) => 3 Cellobiose in the cytosol. Celluase, no gene assigned.

Alternate Carbon and Nitrogen source, Amines and Polyamines Metabolism
- H2O + Choline sulfate => Choline + H+ + Sulfate in the cytosol. CHOLINE-SULFATASE-RXN (EC 3.1.6.6), encoded by EGF49689_1.

Lysine biosynthesis
- 2,3-Dihydrodipicolinate + H+ + NADH <=> NAD+ + 2,3,4,5-Tetrahydrodipicolinate in the cytosol. Dihydrodipicolinate reductase (NADH) reversible (EC 1.3.1.26), encoded by EGF55046_1.

Folate biosynthesis
- Dihydroneopterin => Glycolaldehyde + 2 Amino 4 hydroxy 6 hydroxymethyl 7 8 dihydropteridine in the cytosol. Dihydroneopterin aldolase, encoded by EGF51398_1.
- Chorismate + Ammonium => 4-amino-4-deoxychorismate + H2O in the cytosol. PABB (EC 2.6.1.85), encoded by EGF49516_1.

Riboflavin metabolism
- GTP + 3 H2O => Formate + 2 H+ + Diphosphate + 2 5 Diamino 6 hydroxy 4 5 phosphoribosylamino pyrimidine in the cytosol. GTP cyclohydrolase II, encoded by EGF50904_1.
- H+ + H2O + 2 5 Diamino 6 hydroxy 4 5 phosphoribosylamino pyrimidine => 5-Amino-6-(5'-phosphoribosylamino)uracil + Ammonium in the cytosol. Diaminohydroxyphosphoribosylaminopyrimidine deaminase, encoded by EGF51731_1.

Pyrimidine catabolism
- 5,6-dihydrouracil + NADP+ <=> H+ + NADPH + Uracil in the cytosol. Dihydrouracil dehydrogenase (NADP) (EC 1.3.1.2), encoded by EGF52290_1.

Energy Metabolism
- 2 Fe3+ [extracellular space] + Ubiquinol [cytosol] => 2 Fe2+ [extracellular space] + 2 H+ [extracellular space] + Ubiquinone [cytosol]. Quinon:iron(III) oxidoreductase, no gene assigned.
- FADH2 + Ubiquinone => FAD + Ubiquinol in the cytosol. Succinate dehydrogenase cytochrome b, encoded by EGF49756_1.

Respiratory chain
- NADP+ + Reduced ferredoxin <=> H+ + NADPH + Oxidized ferredoxin in the cytosol. FRDO (EC 1.18.1.2), encoded by EGF51052_1 and EGF51053_1.

Glycine, serine and threonine metabolism
- Glycine + H+ + Lipoylprotein => CO2 + S Aminomethyldihydrolipoylprotein in the cytosol. Glycine-cleavage complex (EC 1.4.4.2), no gene assigned.

One carbon pool by folate
- 5,6,7,8-Tetrahydrofolate + S Aminomethyldihydrolipoylprotein => 5,10-Methylenetetrahydrofolate + Ammonium + Dihydrolipolprotein in the cytosol. Glycine cleavage complex (EC 2.1.2.10), encoded by EGF52953_1 or (EGF51078_1 and EGF52953_1).

Glucan Metabolism
- 3 H2O + Beta-1,3/1,4-glucan (Barley, n=4, Glc beta1->3,4 Glc) => 4 D-Glucose in the cytosol. Glucan hydrolysis by beta-1,4- and beta-1,3 glucosidase, encoded by EGF49798_1 or EGF50787_1.
- 5 H2O + Beta-1,3/1,4-glucan (Barley, n=6, Glc beta1->3,4 Glc) => 6 D-Glucose in the cytosol. Glucan hydrolysis by beta-1,4- and beta-1,3 glucosidase, encoded by EGF49798_1 or EGF50787_1.

Putative Transporters
- 4-Aminobutanoate [cytosol] + L-Glutamate [extracellular space] <=> L-Glutamate [cytosol] + 4-Aminobutanoate [extracellular space]. 4-aminobutyrate/glutamate antiport, encoded by EGF52340_1.
- 3-(3-hydroxy-phenyl)propionate [extracellular space] + H+ [extracellular space] <=> 3-(3-hydroxy-phenyl)propionate [cytosol] + H+ [cytosol]. 3-(3-hydroxyphenyl)propionate transport via proton symport, reversible, encoded by EGF54495_1.

Glyoxylate Metabolism
- ATP + (R)-Glycerate => 3-Phospho-D-glycerate + ADP + H+ in the cytosol. Glycerate kinase (EC 2.7.1.31), encoded by EGF53222_1.

Glycogen Metabolism
- 1124 H2O + Glycogen (n=1500 repeat units) (glc alpha 1,4/6 glc) => 750 D-Glucose + 375 Maltose in the extracellular space. Glycogen hydrolysis by samylases, encoded by EGF52960_1.

Calvin cycle/Pentose phosphate pathway
- (R)-S-Lactoylglutathione <=> Reduced glutathione + Methylglyoxal in the cytosol. Glyoxalase I; Ni-dependent (EC 4.4.1.5), encoded by EGF53088_1.

Nitrite metabolism
- 2 H+ + NADH + Hydroxylamine => H2O + NAD+ + Ammonium in the cytosol. Hydroxylamine reductase (EC 1.7.99.1), encoded by EGF53103_1.
- Nitrate + Reduced thioredoxin => H2O + Nitrite + Oxidized thioredoxin in the cytosol. NTRARz, encoded by EGF51311_1.

Tyrosine metabolism
- 2-Hydroxyhepta-2-4-dienedioate <=> 2-Oxohept-3-ene-1,7-dioate in the cytosol. 2-hydroxyhepta-2,4-diene-1,7-dioate isomerase, encoded by EGF50130_1.

Amino acids and related molecules
- L-Glutamine + 5-[(5-phospho-1-deoxyribulos-1-ylamino)methylideneamino]-1-(5-phosphoribosyl)imidazole-4-carboxamide => 5-Amino-1-(5-Phospho-D-ribosyl)imidazole-4-carboxamide + D-erythro-1-(Imidazol-4-yl)glycerol 3-phosphate + L-Glutamate + 2 H+ in the cytosol. Imidazole glycerol 3 phosphate synthase (EC 2.4.2.-, 4.1.3.-, 4.3.2.), encoded by EGF53112_1.
- H2O + 4-Imidazolone-5-propanoate => N-Formimidoyl-L-glutamate in the cytosol. Imidazolonepropionase (EC 3.5.2, 3.5.2.7), encoded by EGF51190_1.

Lipids
- Acetyl-CoA + 17 H+ + 6 Malonyl-CoA + 12 NADPH => 6 CO2 + 7 CoA + 5 H2O + 12 NADP+ + Tetradecanoate (n-C14:0) in the cytosol. B-ketoacyl synthetase (n-C14:0) (EC 2.3.1.41), encoded by EGF50174_1 and EGF55075_1.

Fatty acid elongation
- Acetyl-CoA + 20 H+ + 7 Malonyl-CoA + 14 NADPH => 7 CO2 + 8 CoA + 6 H2O + Hexadecanoate (n-C16:0) + 14 NADP+ in the cytosol. B-ketoacyl synthetase (palmitate, n-C16:0) (EC 2.3.1.85), encoded by EGF50174_1 and EGF55075_1.

Laminarine Metabolism
- H2O + Laminaribiose => 2 D-Glucose in the cytosol. Laminaribiase, encoded by EGF50787_1.
- 14 H2O + Laminarin (n=30 repeat units, beta -1,3 glc) => 15 Laminaribiose in the extracellular space. Laminarinase (extracellular), encoded by EGF49798_1.

Terpenoid backbone biosynthesis
- 2-C-methyl-D-erythritol 2,4-cyclodiphosphate + NADPH => 1-hydroxy-2-methyl-2-(E)-butenyl 4-diphosphate + H2O + NADP+ in the cytosol. 2C-methyl-D-erythritol 2,4 cyclodiphosphate dehydratase, encoded by EGF51076_1.

Inositol phosphate metabolism
- D-Glucose 6-phosphate => 1D-myo-Inositol 1-phosphate in the cytosol. Myo Inositol 1 phosphate synthase (EC 5.5.1.4), encoded by EGF54642_1.

Nicotinate and nicotinamide metabolism
- H+ + Nicotinate + 5-Phospho-alpha-D-ribose 1-diphosphate => Nicotinate D-ribonucleotide + Diphosphate in the cytosol. NAPRTase (EC 2.4.2.11), encoded by EGF53926_1.

Biomass and maintenance functions
- ATP + H2O => ADP + H+ + Phosphate in the cytosol. Nucleoside-triphosphatase (ATP) (EC 3.6.4.9), encoded by EGF49484_1 or EGF49545_1 or EGF51354_1 or EGF53006_1.
- ATP + H2O => ADP + H+ + Phosphate in the cytosol. ATP maintenance requirement (EC 3.6.1.15, 3.6.1.3, 3.6.1.5), spontaneous (no gene).

Nitrate Reduction Pathway
- 5 H+ + Nitrite + 2 Ferredoxin (reduced form 4:2) => H2O + 2 Ferredoxin (oxidized form 4:2) + Hydroxylamine in the cytosol. Nitrite Reductase (hydroxylamine forming), no gene assigned.

Gluconeogenesis
- H+ + Pyruvate + Lipoamide => CO2 + S-Acetyldihydrolipoamide in the cytosol. Pyruvate dehydrogenase (lipoamide) (EC 1.2.4.1), encoded by EGF49784_1.
- CoA + S-Acetyldihydrolipoamide <=> Acetyl-CoA + Dihydrolipoamide in the cytosol. Pyruvate dehydrogenase (dihydrolipoamide) reversible (EC 2.3.1.12), no gene assigned.

Respiration
- ATP + Diphosphate => ADP + Inorganic triphosphate in the cytosol. Polyphosphate kinase, encoded by EGF49802_1.
- ATP + Phosphate => ADP + Diphosphate in the cytosol. Polyphosphate kinase, encoded by EGF49802_1.

Vitamin B6 metabolism
- O2 + Pyridoxine => Hydrogen peroxide + Pyridoxal in the cytosol. Pyridoxine oxidase (EC 1.4.3.5), encoded by EGF54899_1.

Pyridoxine Metabolism
- 2 Hydrogen peroxide + Pyridoxamine => 2 H2O + Ammonium + 0.5 O2 + Pyridoxal in the cytosol. Pyridoxal oxidase (EC 1.4.3.5), encoded by EGF54899_1.

Secondary transporters
- H+ [extracellular space] + D-Sorbitol [extracellular space] => H+ [cytosol] + D-Sorbitol [cytosol]. D sorbitol transport in via proton symport, encoded by EGF50925_1.

Glycogen and sucrose metabolism
- D-Fructose 6-phosphate + UDPglucose => H+ + Sucrose 6-phosphate + UDP in the cytosol. Sucrose phosphate synthase (EC 2.4.1.14), encoded by EGF51504_1.

Glyoxylate and dicarboxylate metabolism
- Glyoxylate + L-Serine <=> Glycine + Hydroxypyruvate in the cytosol. Serine-glyoxilate aminotransferase (EC 2.6.1.45), no gene assigned.

FUM transport
- Succinate [cytosol] + Fumarate [extracellular space] <=> Fumarate [cytosol] + Succinate [extracellular space]. Succinate:fumarate antiporter, encoded by EGF53074_1.

Lipopolysaccharide biosynthesis
- DTDP-L-rhamnose + NADP+ <=> DTDP-4-dehydro-6-deoxy-L-mannose + H+ + NADPH in the cytosol. DTDP-4-dehydrorhamnose reductase (EC 1.1.1.133), encoded by EGF50754_1.

Cofactor and Prosthetic Group Metabolism
- Hydrogen peroxide + Reduced thioredoxin => 2 H2O + Oxidized thioredoxin in the cytosol. Hydrogen peroxide reductase (thioredoxin) (EC 1.11.1.16), encoded by (EGF49507_1 and EGF52999_1) or (EGF52999_1 and EGF54665_1).